Peptidoglycan biosynthesis in Bartonella bacilliformis
Subsystem of 774.13 (emmamglass/PATHGENN), a genome-scale metabolic model of Bartonella bacilliformis. It holds 6 reactions and 8 genes.
The model file names no subsystems; reactions are grouped by the subsystem or pathway that their identifiers have in BiGG, VMH, KEGG or MetaCyc, so a group may be only a fragment of its pathway.
Identifiers like slac:SKTS_14590 are KEGG genes, often of other species, which seem to stand in for this genome's matching genes.

- UDP-N-acetylmuramoyl-L-alanyl-D-glutamyl-L-lysine + ATP + Ala-Ala <=> UDP-N-acetylmuramoyl-L-alanyl-D-glutamyl-L-lysyl-D-alanyl-D-alanine + ADP + Phosphate + H+ in the cytosol. Udp-N-Acetylmuramoyl-L-Alanyl-D-Glutamyl-L-Lysine:Alanyl-D-Alanine Ligase (Adp-Forming) (EC 6.3.2.10), encoded by slac:SKTS_14590 or hmo:HM1_1592 or bbk:BARBAKC583_0951 or halk:CUU95_12670.
- Bactoprenyl diphosphate + H2O => Undecaprenylphosphate + Phosphate + 2 H+ in the cytosol. Undecaprenyl-diphosphate phosphohydrolase (EC 3.6.1.27), encoded by bbk:BARBAKC583_0495 or tmai:FVE67_06405.
- UDPMurAc(oyl-L-Ala-D-gamma-Glu-L-Lys-D-Ala-D-Ala) + Undecaprenylphosphate <=> MurAc(oyl-L-Ala-D-gamma-Glu-L-Lys-D-Ala-D-Ala)-diphospho- undecaprenol + UMP in the cytosol. Udpmurac(Oyl-L-Ala-D-Gamma-Glu-L-Lys-D-Ala-D-Ala):Undecaprenyl-Phosphate Phospho-N-Acetylmuramoyl-Pentapeptide-Transferase (EC 2.7.8.13), encoded by bbk:BARBAKC583_0950.
- Undecaprenylphosphate + UDP-N-acetylmuramoyl-L-alanyl-D-glutamyl-6-carboxy-L-lysyl-D-alanyl- D-alanine <=> UMP + Undecaprenyl-diphospho-N-acetylmuramoyl-L-alanyl-D-glutamyl-meso-2-6-diaminopimeloyl-D-alanyl-D-alanine in the cytosol. Udp-N-Acetylmuramoyl-L-Alanyl-Gamma-D-Glutamyl-Meso-2,6-Diaminopimeloyl-D-Alanyl-D-Alanine:Undecaprenyl-Phosphate Phospho-N-Acetylmuramoyl-Pentapeptide-Transferase (EC 2.7.8.13), encoded by bbk:BARBAKC583_0950.
- Undecaprenyl-diphospho-N-acetylmuramoyl-L-alanyl-D-glutamyl-meso-2-6-diaminopimeloyl-D-alanyl-D-alanine + UDP-N-acetylglucosamine <=> Undecaprenyl-diphospho-N-acetylmuramoyl--N-acetylglucosamine-L-ala-D-glu-meso-2-6-diaminopimeloyl-D-ala-D-ala + UDP in the cytosol. Udp-N-Acetyl-D-Glucosamine:Undecaprenyl-Diphospho-N-Acetylmuramoyl-L-Alanyl-Gamma-D-Glutamyl-Meso-2,6-Diaminopimeloyl-D-Alanyl-D-Alanine 4-Beta-N-Acetylglucosaminlytransferase (EC 2.4.1.227), encoded by bbk:BARBAKC583_0947.
- MurAc(oyl-L-Ala-D-gamma-Glu-L-Lys-D-Ala-D-Ala)-diphospho- undecaprenol + UDP-N-acetylglucosamine <=> Undecaprenyl-diphospho-N-acetylmuramoyl-(N-acetylglucosamine)-L-alanyl-gamma-D-glutamyl-L-lysyl-D-alanyl-D-alanine + UDP in the cytosol. Udp-N-Acetyl-D-Glucosamine:N-Acetyl-Alpha-D-Muramyl(Oyl-L-Ala-Gamma-D-Glu-L-Lys-D-Ala-D-Ala)-Diphosphoundecaprenol 4-Beta-N-Acetylglucosaminlytransferase (EC 2.4.1.227), encoded by bbk:BARBAKC583_0947.

Genes: slac:SKTS_14590, hmo:HM1_1592, bbk:BARBAKC583_0951, halk:CUU95_12670, bbk:BARBAKC583_0495, tmai:FVE67_06405, bbk:BARBAKC583_0947, bbk:BARBAKC583_0950